Organism: Saccharomyces cerevisiae S288C
Source: YMDB

Reactions of these enzymes among the pathway's metabolites:
1. CDP-DG(16:0/16:0) + Glycerol 3-phosphate => PGP(16:0/16:0) + hydron + Cytidine monophosphate; enzyme: CDP-diacylglycerol--glycerol-3-phosphate 3-phosphatidyltransferase (PGS1)
2. PGP(16:0/16:0) + water => phosphate + PG(16:0/16:0); enzyme: Phosphatidylglycerophosphatase GEP4, mitochondrial (GEP4)
3. PG(16:0/16:0) + CDP-DG(16:0/16:0) => Cytidine monophosphate + Hydrogen Ion + CL(14:1(9Z)/14:1(9Z)/18:0/22:1(11Z)); enzyme: Cardiolipin synthase (CRD1)
4. CL(14:1(9Z)/14:1(9Z)/18:0/22:1(11Z)) => 1-MLCL(0:0/14:1(9Z)/14:1(9Z)/18:0); enzyme: Cld1p (N1P9W4)
5. PA(14:1(9Z)/14:1(9Z)) + Hydrogen Ion + Cytidine triphosphate => Pyrophosphate + CDP-DG(14:1(9Z)/14:1(9Z)); enzyme: Phosphatidate cytidylyltransferase (CDS1), Phosphatidate cytidylyltransferase, mitochondrial (TAM41)
6. CDP-DG(14:1(9Z)/14:1(9Z)) + Glycerol 3-phosphate => PGP(16:0/16:0) + Hydrogen Ion + Cytidine monophosphate; enzyme: CDP-diacylglycerol--glycerol-3-phosphate 3-phosphatidyltransferase (PGS1)
7. 2-MLCL(14:1(9Z)/14:1(9Z)/18:0/0:0) => CL(14:1(9Z)/14:1(9Z)/18:0/22:1(11Z)); enzyme: Taz1p (N1NWI7)

Proteins:
Probable 1-acyl-sn-glycerol-3-phosphate acyltransferase (SLC1, YDL052C, P33333); Glycerol-3-phosphate O-acyltransferase 1 (GPT1, YBL011W, P32784); Glycerol-3-phosphate O-acyltransferase 2 (GPT2, YKR067W, P36148); Lysophospholipid acyltransferase (ALE1, YOR175C, Q08548); CDP-diacylglycerol--glycerol-3-phosphate 3-phosphatidyltransferase (PGS1, YCL004W, P25578); Phosphatidate cytidylyltransferase (CDS1, YBR029C, P38221); Cardiolipin synthase (CRD1, YDL142C, Q07560); Lipase 5 (TGL5, YOR081C, Q12043); Lipase 4 (TGL4, YKR089C, P36165); Phosphatidylglycerophosphatase GEP4, mitochondrial (GEP4, YHR100C, P38812); Taz1p (N1NWI7); Cld1p (N1P9W4); Mitochondrial distribution and morphology protein 35 (MDM35, YKL053C-A, O60200); Mitochondrial distribution and morphology protein 10 (MDM10, YAL010C, P18409); Maintenance of mitochondrial morphology protein 1 (MMM1, YLL006W, P41800); Mitochondrial distribution and morphology protein 34 (MDM34, YGL219C, P53083); Phosphatidate cytidylyltransferase, mitochondrial (TAM41, YGR046W, P53230); Protein UPS1, mitochondrial (UPS1, YLR193C, Q05776); Lysophosphatidic acid:oleoyl-CoA acyltransferase 1 (LOA1, YPR139C, Q06508); Mitochondrial distribution and morphology protein 12 (MDM12, YOL009C, Q92328)

Metabolites:
Coenzyme A; Glycerol 3-phosphate; Pyrophosphate; LPA(16:0/0:0); Cytidine triphosphate; Palmityl-CoA; Dihydroxyacetone phosphate; Cytidine monophosphate; NADPH; NADP; hexadec-2-enoyl-CoA; palmitoyl-CoA; hydron; water; phosphate; PA(16:0/16:1(9Z)); CL(14:1(9Z)/14:1(9Z)/18:0/22:1(11Z)); 1-MLCL(0:0/14:1(9Z)/14:1(9Z)/18:0); 2-MLCL(14:1(9Z)/14:1(9Z)/18:0/0:0); CDP-DG(14:1(9Z)/14:1(9Z)); CDP-DG(16:0/16:0); PA(14:1(9Z)/14:1(9Z)); PGP(16:0/16:0); PG(16:0/16:0); Glycerone phosphate

Pathway: Cardiolipin Biosynthesis CL(14:1(9Z)/14:1(9Z)/18:0/22:1(11Z)) (PW010651)